Pathway: alpha-Linolenic acid metabolism - Stenotrophomonas maltophilia R551-3
KEGG pathway smt00592
Organism: Stenotrophomonas maltophilia R551-3 (Prokaryotes > Bacteria > other Gammaproteobacteria > Stenotrophomonas)
Genes are placed on KEGG's reference pathway by orthology. The organism may not use every step.
Class: Metabolism > Lipid metabolism

Reactions
- 3-Oxo-OPC8-CoA => OPC6-CoA. OPC6-CoA + Acetyl-CoA <=> CoA + 3-Oxo-OPC8-CoA (R07891, EC 2.3.1.16). Catalysed by acetyl-CoA acyltransferase: Smal_1653.
- 3-Oxo-OPC6-CoA => OPC4-CoA. OPC4-CoA + Acetyl-CoA <=> CoA + 3-Oxo-OPC6-CoA (R07895, EC 2.3.1.16). Catalysed by acetyl-CoA acyltransferase: Smal_1653.
- 3-Oxo-OPC4-CoA => (+)-7-Isojasmonic acid CoA. (+)-7-Isojasmonic acid CoA + Acetyl-CoA <=> CoA + 3-Oxo-OPC4-CoA (R07899, EC 2.3.1.16). Catalysed by acetyl-CoA acyltransferase: Smal_1653.
- Phosphatidylcholine => (9Z,12Z,15Z)-Octadecatrienoic acid. Phosphatidylcholine + H2O <=> 1-Acyl-sn-glycero-3-phosphocholine + (9Z,12Z,15Z)-Octadecatrienoic acid (R07859, EC 3.1.1.4). Catalysed by phospholipase A1/A2: Smal_2651.
- Phosphatidylcholine => (9Z,12Z,15Z)-Octadecatrienoic acid. Phosphatidylcholine + H2O <=> 2-Acyl-sn-glycero-3-phosphocholine + (9Z,12Z,15Z)-Octadecatrienoic acid (R07860, EC 3.1.1.32). Catalysed by phospholipase A1/A2: Smal_2651.
